Aliivibrio_sp_A13_bc59_testmultiplegenomes (TheMEMOLab/SalmonMicrobialGenomeAtlas_SMGA): Glutathione metabolism
Organism: an organism or community that the file does not name
5 reactions and 13 genes.
The model file names no subsystems; reactions are grouped by the subsystem or pathway that their identifiers have in BiGG, VMH, KEGG or MetaCyc, so a group may be only a fragment of its pathway.

1. glutathione NADP plus oxidoreductase (R_rxn00086), EC 1.6.4.2, 1.8.1.7
   NADP+ + 2 Reduced glutathione ⇌ H+ + NADPH + Oxidized glutathione  (cytosol)
   Genes: Aliivibrio_sp._A13_bc59__testmultiplegenomes.RAST.CDS.2239

2. glutathione gamma glutamylaminopeptidase (R_rxn00350), EC 2.3.2.2, 3.4.19.13
   H2O + Reduced glutathione ⇌ L-Glutamate + Cys Gly  (cytosol)
   Genes: Aliivibrio_sp._A13_bc59__testmultiplegenomes.RAST.CDS.3154

3. L cysteinylglycine dipeptidase (R_rxn00650), EC 3.4.11.1, 3.4.11.2, 3.4.11.23
   H2O + Cys Gly ⇌ Glycine + L-Cysteine  (cytosol)
   Genes: Aliivibrio_sp._A13_bc59__testmultiplegenomes.RAST.CDS.1716 or Aliivibrio_sp._A13_bc59__testmultiplegenomes.RAST.CDS.1172 or Aliivibrio_sp._A13_bc59__testmultiplegenomes.RAST.CDS.913 or (Aliivibrio_sp._A13_bc59__testmultiplegenomes.RAST.CDS.1560 or Aliivibrio_sp._A13_bc59__testmultiplegenomes.RAST.CDS.1896) or Aliivibrio_sp._A13_bc59__testmultiplegenomes.RAST.CDS.1172 or Aliivibrio_sp._A13_bc59__testmultiplegenomes.RAST.CDS.180

4. L glutamate L cysteine gamma ligase ADP forming (R_rxn00646), EC 6.3.2.2
   ATP + L-Glutamate + L-Cysteine → H+ + ADP + Phosphate + Gamma-L-Glutamyl-L-cysteine  (cytosol)
   Genes: Aliivibrio_sp._A13_bc59__testmultiplegenomes.RAST.CDS.1763 or Aliivibrio_sp._A13_bc59__testmultiplegenomes.RAST.CDS.1764 or Aliivibrio_sp._A13_bc59__testmultiplegenomes.RAST.CDS.105

5. gamma L glutamyl L cysteine glycine ligase ADP forming (R_rxn00351), EC 6.3.2.3
   ATP + Glycine + Gamma-L-Glutamyl-L-cysteine → H+ + ADP + Phosphate + Reduced glutathione  (cytosol)
   Genes: Aliivibrio_sp._A13_bc59__testmultiplegenomes.RAST.CDS.1760 or Aliivibrio_sp._A13_bc59__testmultiplegenomes.RAST.CDS.1870